One subsystem of 378_genome (pavan-kumar-s/community_modelling), a genome-scale metabolic model of an organism or community that the file does not name: 6 reactions and 5 genes.

1. (R)-3-Hydroxytetradecanoly-[acyl-carrier-protein]:UDP-N-acetyl-glucosamine 3-O-(3-hydroxytetradecanoyl)transferase, EC 2.3.1.129
   UDP-N-acetylglucosamine + HMA → UDP-3-O-(beta-hydroxymyristoyl)-N-acetylglucosamine + ACP  (cytosol)
   Genes: NODE_1_2239317_2240087

2. UDP-3-O-[(3R)-3-hydroxymyristoyl]-N-acetylglucosamine amidohydrolase, EC 3.5.1.108
   H2O + UDP-3-O-(beta-hydroxymyristoyl)-N-acetylglucosamine ⇌ Acetate + UDP-3-O-(beta-hydroxymyristoyl)-D-glucosamine  (cytosol)
   Genes: NODE_1_2237914_2239296

3. (3R)-3-hydroxymyristoyl-[acyl-carrier protein]:UDP-3-O-[(3R)-3-hydroxymyristoyl]-alpha-D-glucosamine N-acetyltransferase, EC 2.3.1.191
   UDP-3-O-(beta-hydroxymyristoyl)-D-glucosamine + HMA → H+ + UDP-2,3-bis(3-hydroxytetradecanoyl)glucosamine + ACP  (cytosol)
   Genes: NODE_1_2236864_2237895

4. UDP-2,3-bis[(3R)-3-hydroxymyristoyl]-alpha-D-glucosamine 2,3-bis[(3R)-3-hydroxymyristoyl]-beta-D-glucosaminyl 1-phosphate phosphohydrolase, EC 3.6.1.54
   H2O + UDP-2,3-bis(3-hydroxytetradecanoyl)glucosamine → 2 H+ + UMP + Lipid X  (cytosol)

5. UDP-2,3-bis(3-hydroxytetradecanoyl)glucosamine:2,3-bis-(3-hydroxytetradecanoyl)-alpha-D-glucosaminyl-1-phosphate 2,3-bis(3-hydroxytetradecanoyl)-glucosaminyltransferase, EC 2.4.1.182
   UDP-2,3-bis(3-hydroxytetradecanoyl)glucosamine + Lipid X ⇌ UDP + Lipid A disaccharide  (cytosol)
   Genes: NODE_2_276806_277927

6. ATP:2,3,2',3'-tetrakis(3-hydroxytetradecanoyl)-D-glucosaminyl-beta-D-1,6-glucosaminyl-alpha-phosphate 4-O'-phosphotransferase, EC 2.7.1.130
   ATP + Lipid A disaccharide → H+ + ADP + Lipid IV(A)  (cytosol)
   Genes: NODE_3_111381_112487

Subsystem: lipid IVA biosynthesis (P. putida)